One subsystem of AGORA2 Bacillus cereus F, a genome-scale metabolic model of Bacillus cereus F, version 2.01: 17 reactions and 30 genes.

1. 3-aminobutyryl-CoA ammonia-lyase, EC 4.3.1.14
   L-3-Aminobutyryl-CoA + H+ -> crotonoyl-CoA(4-) + Ammonium  (cytosol)
   Genes: WP_016717118.1
   MetaNetX MNXR93777

2. Lysine biosynthesis AAA pathway 2/AcetylCoA to Lysine
   N2-Acetyl-L-aminoadipyl-delta-phosphate + NADPH -> N2-Acetyl-L-aminoadipate semialdehyde + NADP+ + phosphate  (cytosol)
   Genes: MW1_RS12050 or WP_000414848.1 or MW1_RS18370 or WP_016717484.1
   MetaNetX MNXR22677

3. Acetyl-L,L-diaminopimelate aminotransferase, EC 2.6.1.-
   2-Oxoglutarate + N6-Acetyl-LL-2,6-diaminoheptanedioate <-> N Acetyl L 2 amino 6 oxopimelate + L-glutamate  (cytosol)
   Genes: MW1_RS19830
   MetaNetX MNXR36038

4. N6-(L-1,3-Dicarboxypropyl)-L-lysine:NAD+ oxidoreductase
   H2O + NAD+ + L-saccharopinate(1-) <-> L-allysine + L-glutamate + H+ + NADH  (cytosol)
   Genes: WP_000862150.1
   MetaNetX MNXR70279

5. N2-(D-1-carboxylethyl)-L-lysine:NADP+ oxidoreductase (L-lysine-forming)
   H2O + Lysopine + NADP+ <-> H+ + L-lysine + NADPH + Pyruvate  (cytosol)
   Genes: WP_000027269.1 or WP_000360707.1 or MW1_RS00975 or WP_016716273.1 or MW1_RS14465 or MW1_RS20485

6. Lysine 2,3-aminomutase (EC 5.4.3.2)
   L-lysine <-> (3S)-3,6-Diaminohexanoate  (cytosol)
   Genes: MW1_RS11345 or WP_000902137.1
   MetaNetX MNXR3345

7. lysine decarboxylase, EC 4.1.1.18
   H+ + L-lysine -> 1,5-Diaminopentane + CO2  (cytosol)
   Genes: WP_016718390.1 or MW1_RS19575 or WP_016716238.1
   MetaNetX MNXR3346

8. L-lysine:oxygen 6-oxidoreductase (deaminating)
   H2O + L-lysine + O2 -> L-allysine + Hydrogen peroxide + Ammonium  (cytosol)
   Genes: MW1_RS13685

9. dihydrodipicolinate synthase, EC 4.3.3.7
   L-Aspartate 4-semialdehyde + Pyruvate -> 2,3-Dihydrodipicolinate + 2 H2O + H+  (cytosol)
   MetaNetX MNXR1557

10. Dihydrodipicolinate reductase (NADPH), reversible, EC 1.3.1.26
   2,3-Dihydrodipicolinate + H+ + NADPH <-> NADP+ + 2,3,4,5-Tetrahydrodipicolinate  (cytosol)

11. D-2,6-Diaminohexanoic acid 5,6-aminomutase
   D-lysine <-> 2,5-Diaminohexanoate  (cytosol)
   Genes: WP_000712926.1 or WP_016716392.1

12. N-acetyl-L,L-diaminopimelate deacetylase irreversible
   H2O + N6-Acetyl-LL-2,6-diaminoheptanedioate -> LL-2,6-Diaminoheptanedioate + Acetate  (cytosol)
   Genes: MW1_RS19670

13. diaminopimelate epimerase, EC 5.1.1.7
   LL-2,6-Diaminoheptanedioate <-> meso-2,6-Diaminoheptanedioate  (cytosol)
   Genes: WP_016718741.1 or MW1_RS24735 or WP_000077382.1
   MetaNetX MNXR1432

14. diaminopimelate decarboxylase, EC 4.1.1.20
   meso-2,6-Diaminoheptanedioate + H+ -> CO2 + L-lysine  (cytosol)
   Genes: WP_016716987.1 or MW1_RS07435
   MetaNetX MNXR1430

15. D-Lysine:2-oxocarboxylate aminotransferase
   2-Oxocarboxylate + D-lysine <-> 6-amino-2-oxohexanoic acid + D-Amino acid + H+  (cytosol)
   Genes: WP_000648394.1 or WP_049112924.1

16. L-2-Amino-6-oxopimelate conversion to 2,3,4,5-Tetrahydrodipicolinate (spontaneous)
   L-2-Amino-6-oxopimelate -> H2O + H+ + 2,3,4,5-Tetrahydrodipicolinate  (cytosol)
   MetaNetX MNXR15641

17. rxn01421
   2-oxoadipate(2-) + NAD+ + Ammonium <-> 2-aminomuconate(2-) + H2O + H+ + NADH  (cytosol)
   Genes: WP_000259559.1

Genes: WP_016717118.1, MW1_RS12050, WP_000414848.1, MW1_RS18370, WP_016717484.1, MW1_RS19830, WP_000027269.1, WP_000360707.1, MW1_RS00975, WP_016716273.1, MW1_RS14465, MW1_RS20485, WP_000712926.1, WP_016716392.1, MW1_RS19670, WP_016716987.1, MW1_RS07435, WP_016718741.1, MW1_RS24735, WP_000077382.1, WP_000648394.1, WP_049112924.1, MW1_RS11345, WP_000902137.1, WP_016718390.1, MW1_RS19575, WP_016716238.1, MW1_RS13685, WP_000862150.1, WP_000259559.1

Subsystem: Lysine metabolism